tunicamycin biosynthesis in an organism or community that the file does not name
Subsystem of DP (cumbof/muODE), a genome-scale metabolic model of an organism or community that the file does not name. It holds 15 reactions and 1 gene.

reaction | equation | compartment | EC | gene rule | PMID
Adenosine 5'-monophosphate phosphohydrolase | H2O + AMP => Phosphate + Adenosine | cytosol | 3.1.3.5 | DS996359_1_84 | -
Cytidine-5'-monophosphate phosphohydrolase | H2O + CMP => Phosphate + Cytidine | cytosol | 3.1.3.5 | DS996359_1_84 | -
Uridine 5'-monophosphate phosphohydrolase | H2O + UMP => Phosphate + Uridine | cytosol | 3.1.3.5 | DS996359_1_84 | -
Inosine 5'-monophosphate phosphohydrolase | H2O + IMP => Phosphate + Inosine | cytosol | 3.1.3.5 | DS996359_1_84 | -
Guanosine 5'-monophosphate phosphohydrolase | H2O + GMP => Phosphate + Guanosine | cytosol | 3.1.3.5 | DS996359_1_84 | -
Thymidylate 5'-phosphohydrolase | H2O + dTMP => Phosphate + Thymidine | cytosol | 3.1.3.5 | DS996359_1_84 | -
2'-Deoxycytidine 5'-monophosphate phosphohydrolase | H2O + dCMP => Phosphate + Deoxycytidine | cytosol | 3.1.3.5 | DS996359_1_84 | -
2'-Deoxyguanosine 5'-monophosphate phosphohydrolase | H2O + dGMP => Phosphate + Deoxyguanosine | cytosol | 3.1.3.5 | DS996359_1_84 | -
2'-Deoxyadenosine 5'-monophosphate phosphohydrolase | H2O + dAMP => Phosphate + Deoxyadenosine | cytosol | 3.1.3.5 | DS996359_1_84 | -
2'-Deoxyuridine 5'-monophosphate phosphohydrolase | H2O + dUMP => Phosphate + Deoxyuridine | cytosol | 3.1.3.5 | DS996359_1_84 | -
Nicotinamide ribonucleotide phosphohydrolase | H2O + Nicotinamide ribonucleotide => Phosphate + N-Ribosylnicotinamide | cytosol | 3.1.3.5 | DS996359_1_84 | -
Xanthosine 5'-phosphate phosphohydrolase | H2O + XMP => Phosphate + Xanthosine | cytosol | 3.1.3.5 | DS996359_1_84 | -
Nicotinate D-ribonucleotide phosphohydrolase | H2O + Nicotinate ribonucleotide => Phosphate + Nicotinate D-ribonucleoside | cytosol | 3.1.3.5 | DS996359_1_84 | -
5'-ribonucleotide phosphohydrolase | H2O + 5'-Ribonucleotide => Phosphate + H+ + Ribonucleoside | cytosol | 3.1.3.5 | DS996359_1_84 | -
5'-nucleotidase (dIMP) | H2O + dIMP => Phosphate + Deoxyinosine | cytosol | 3.1.3.5 | DS996359_1_84 | -